L-methionine biosynthesis IV (archaea) in Ruminococcaceae bacterium D16
Subsystem of Generated by homology with MetaCyc database (JunGeng/Microbiota-D3), a genome-scale metabolic model of Ruminococcaceae bacterium D16. It holds 3 reactions and 3 genes.

1. cob(I)alamin-dependent methionine synthase (HOMOCYSMETB12-RXN), EC 2.1.1.13
   5-METHYL-THF-GLU-N + L-homocysteine → L-methionine + H4PteGlun  (system)
   Genes: WP_020989898.1
   Rhea 11173; KEGG R00946

2. aspartate kinase;aspartokinase (ASPARTATEKIN-RXN), EC 2.7.2.4
   ATP + L-aspartate → ADP + L-aspartyl-4-phosphate  (system)
   Genes: WP_008981544.1
   Rhea 23779; KEGG R00480

3. aspartate semialdehyde dehydrogenase;aspartate-beta-semialdehyde dehydrogenase;aspartate-semialdehyde dehydrogenase (ASPARTATE-SEMIALDEHYDE-DEHYDROGENASE-RXN), EC 1.2.1.11
   L-aspartate 4-semialdehyde + NADP+ + phosphate ⇌ L-aspartyl-4-phosphate + NADPH + H+  (system)
   Genes: WP_008980868.1
   Rhea 24287; KEGG R02291